Porphyrin and chlorophyll metabolism in Vibrio cholerae serotype O1 (strain ATCC 39541 / Ogawa 395 / O395)
Subsystem of Path2Models BMID000000141878, a genome-scale metabolic model of Vibrio cholerae serotype O1 (strain ATCC 39541 / Ogawa 395 / O395). It holds 36 reactions and 44 genes.
The model assigns no subsystems; reactions are grouped by the KEGG pathway of their KEGG reaction, so a group may be only a fragment of its pathway. Arrows are two-way because the pipeline did not curate directions.

reaction | equation | compartment | EC | gene rule | PMID
protoheme ferro-lyase (protoporphyrin-forming) | 2 H(+) + heme b ⇌ Fe(2+) + Protoporphyrin | intracellular | 4.99.1.1 | VC0395_A0508 or MetaCyc_GI4W_603_MONOMER | -
Fe(II):oxygen oxidoreductase | 4 H(+) + 4 Fe(2+) + dioxygen ⇌ 4 Fe(3+) + 2 H2O | intracellular | 1.16.3.1 | VC0395_A2437 | -
S-Adenosyl-L-methionine:uroporphyrin-III C-methyltransferase | H(+) + 2 H(+) + siroheme ⇌ Fe(2+) + sirohydrochlorin | intracellular | 4.99.1.4 | VC0395_A0976 or MetaCyc_GI4W_2198_MONOMER | -
S-Adenosyl-L-methionine:uroporphyrin-III C-methyltransferase | H(+) + NADH(2-) + sirohydrochlorin ⇌ NAD(+) + dihydrosirohydrochlorin | intracellular | 1.3.1.76, 2.1.1.107 | VC0395_A0976 | -
S-adenosyl-L-methionine:uroporphyrin-III C-methyltransferase | H(+) + 2 S-adenosyl-L-homocysteine + dihydrosirohydrochlorin ⇌ 2 S-adenosyl-L-methionine + uroporphyrinogen III(8-) | intracellular | 2.1.1.107 | VC0395_A2138 or VC0395_A2400 | -
coproporphyrinogen-III:S-adenosyl-L-methionine oxidoreductase(decarboxylating) | 2 CO(2) + 2 5'-deoxyadenosine + protoporphyrinogen(2-) + 2 L-methionine zwitterion ⇌ 2 S-adenosyl-L-methionine + coproporphyrinogen III(4-) | intracellular | 1.3.99.22 | VC0395_0328 or VC0395_A0007 or VC0395_A2402 or VC0395_A2465 or MetaCyc_GI4W_3193_MONOMER or MetaCyc_GI4W_125_MONOMER or MetaCyc_GI4W_2446_MONOMER | -
S-Adenosyl-L-methionine:1-precorrin-6Y C5,15-methyltransferase (C-12-decarboxylating) | 2 H(+) + CO(2) + precorrin-8X(7-) + 2 S-adenosyl-L-homocysteine ⇌ 2 S-adenosyl-L-methionine + precorrin-6B | intracellular | 2.1.1.132 | - | -
S-adenosyl-L-methionine:precorrin-4 C11 methyltransferase | H(+) + precorrin-5(8-) + S-adenosyl-L-homocysteine ⇌ precorrin-4(8-) + S-adenosyl-L-methionine | intracellular | 2.1.1.133 | MetaCyc_GI4W_2198_MONOMER | -
Coproporphyrinogen:oxygen oxidoreductase(decarboxylating) | 2 H(+) + dioxygen + coproporphyrinogen III(4-) ⇌ 2 CO(2) + 2 H2O + protoporphyrinogen(2-) | intracellular | 1.3.3.3 | VC0395_A2465 or VC0395_0328 or VC0395_A0007 or VC0395_A2402 or MetaCyc_GI4W_3193_MONOMER or MetaCyc_GI4W_125_MONOMER or MetaCyc_GI4W_2446_MONOMER or MetaCyc_GI4W_2502_MONOMER | -
Uroporphyrinogen-III carboxy-lyase | 4 H(+) + uroporphyrinogen III(8-) ⇌ 4 CO(2) + coproporphyrinogen III(4-) | intracellular | 4.1.1.37 | VC0395_A2734 or MetaCyc_GI4W_2745_MONOMER | -
Uroporphyrinogen I carboxy-lyase | 4 H(+) + uroporphyrinogen I ⇌ 4 CO(2) + coproporphyrinogen I | intracellular | 4.1.1.37 | VC0395_A2734 or MetaCyc_GI4W_2745_MONOMER | -
protoporphyrinogen IX:menaquinone oxidoreductase | Protoporphyrin + 3 Menaquinol ⇌ protoporphyrinogen(2-) + 3 Menaquinone | intracellular | 1.3.5.3 | VC0395_A2537 | -
protoporphyrinogen-IX:oxygen oxidoreductase | 3 hydrogen peroxide + Protoporphyrin ⇌ protoporphyrinogen(2-) + 3 dioxygen | intracellular | 1.3.3.4 | VC0395_A2537 or MetaCyc_GI4W_2445_MONOMER or MetaCyc_GI4W_2574_MONOMER | -
Hydroxymethylbilane hydro-lyase(cyclizing) | H2O + uroporphyrinogen III(8-) ⇌ preuroporphyrinogen(8-) | intracellular | 4.2.1.75 | VC0395_A2399 | -
porphobilinogen:(4-[2-carboxyethyl]-3-[carboxymethyl]pyrrol-2-yl)methyltransferase (hydrolysing) | H2O + 4 porphobilinogen(1-) ⇌ 4 NH4(+) + preuroporphyrinogen(8-) | intracellular | 2.5.1.61, 4.2.1.24, 4.3.1.8 | VC0395_A2398 | -
NADH:cob(III)alamine oxidoreductase | H(+) + 2 H2O + NAD(+) + 2 cob(II)alamin ⇌ 2 H(+) + NADH(2-) + 2 hydroxocobalamin | intracellular | 1.16.1.3 | VC0395_A2704 | -
5-aminolevulinate hydro-lyase (adding 5-aminolevulinate and cyclizing; porphobilinogen-forming) | H(+) + 2 H2O + porphobilinogen(1-) ⇌ 2 5-aminolevulinate | intracellular | 4.2.1.24 | VC0395_A2413 or MetaCyc_GI4W_2457_MONOMER | -
(S)-4-Amino-5-oxopentanoate 4,5-aminomutase | 5-aminolevulinate ⇌ (S)-4-amino-5-oxopentanoic acid zwitterion | intracellular | 5.4.3.8 | VC0395_A0154 or MetaCyc_GI4W_263_MONOMER | -
L-glutamate-semialdehyde: NADP+ oxidoreductase(L-glutamyl-tRNA(Glu)-forming) | H(+) + NADPH + L-glutamyl-tRNA(Glu) ⇌ (S)-4-amino-5-oxopentanoic acid zwitterion + NADP(+) + tRNA(Glu) | intracellular | 1.2.1.70 | VC0395_A1757 or MetaCyc_GI4W_1840_MONOMER | -
L-glutamate:tRNA(Glu) ligase (AMP-forming) | ATP + L-glutamate + tRNA(Glu) ⇌ diphosphate(3-) + AMP + L-glutamyl-tRNA(Glu) | intracellular | 6.1.1.17, 6.1.1.24 | VC0395_A1806 or MetaCyc_GI4W_1875_MONOMER | -
R05222 | H(+) + GTP + adenosylcobinamide phosphate(1-) ⇌ diphosphate(3-) + adenosylcobinamide-GDP | intracellular | 2.7.7.62 | VC0395_A0861 or MetaCyc_GI4W_951_MONOMER | -
R05223 | H(+) + GMP(3-) + adenosylcobalamin ⇌ adenosylcobinamide-GDP + alpha-ribazole | intracellular | 2.7.8.26 | VC0395_A0860 or MetaCyc_GI4W_950_MONOMER | -
R04594 | alpha-ribazole + phosphate ⇌ alpha-ribazole 5'-phosphate(2-) + H2O | intracellular | 3.1.3.73 | MetaCyc_GI4W_952_MONOMER | -
Nicotinate-nucleotide:dimethylbenzimidazole phospho-D-ribosyltransferase | H(+) + alpha-ribazole 5'-phosphate(2-) + nicotinate ⇌ 5,6-dimethylbenzimidazole + nicotinate beta-D-ribonucleotide | intracellular | 2.4.2.21 | VC0395_A0859 or MetaCyc_GI4W_949_MONOMER | -
ATP:cob(I)yrinic acid-a,c-diamide Cobeta-adenosyltransferase | H(+) + ATP + Cob(I)yrinate a,c diamide ⇌ adenosylcob(III)yrinate a,c-diamide + triphosphate(4-) | intracellular | 2.5.1.17 | VC0395_A0558 | -
R05225 | 4 H(+) + 4 ADP + adenosylcobyrate + 4 L-glutamate + 4 phosphate ⇌ adenosylcob(III)yrinate a,c-diamide + 4 H2O + 4 ATP + 4 L-glutamine zwitterion | intracellular | 6.3.5.10 | VC0395_0666 or MetaCyc_GI4W_3529_MONOMER | -
R05224 | 2 H2O + 2 ATP + 2 L-glutamine zwitterion + hydrogenobyrinate ⇌ 2 H(+) + 2 ADP + 2 L-glutamate + 2 phosphate + hydrogenobyrinate a,c-diamide | intracellular | 6.3.5.9 | - | -
hydrogenobyrinic-acid-a,c-diamide:cobalt cobalt-ligase (ADP-forming) | H2O + ATP + Co(2+) + hydrogenobyrinate a,c-diamide ⇌ 3 H(+) + ADP + phosphate + cob(II)yrinic acid a,c diamide(4-) | intracellular | 6.6.1.2 | - | -
ATP:cobinamide Cobeta-adenosyltransferase | H(+) + cob(I)inamide + ATP ⇌ triphosphate(4-) + adenosylcobinamide | intracellular | 2.5.1.17 | VC0395_A0558 or MetaCyc_GI4W_652_MONOMER | -
R05221 | H(+) + ADP + adenosylcobinamide phosphate(1-) ⇌ ATP + adenosylcobinamide | intracellular | 2.7.1.156 | VC0395_A0861 | -
R06558 | H(+) + GTP + adenosylcobinamide ⇌ H(+) + GDP(2-) + adenosylcobinamide phosphate(1-) | intracellular | 2.7.1.156 | VC0395_A0861 | -
adenosylcobyric acid:(R)-1-aminopropan-2-yl phosphate ligase | H(+) + ADP + adenosylcobinamide phosphate(1-) + phosphate ⇌ (R)-1-ammoniopropan-2-yl phosphate(1-) + ATP + adenosylcobyrate | intracellular | 6.3.1.10 | VC0395_A1958 or MetaCyc_GI4W_2026_MONOMER | -
adenosylcobyric acid:(R)-1-aminopropan-2-ol ligase (ADP-forming) | H(+) + adenosylcobinamide + ADP + phosphate ⇌ (2R)-2-hydroxypropylammonium + ATP + adenosylcobyrate | intracellular | 6.3.1.10 | VC0395_A1958 | -
adenosylcobinamide amidohydrolase | H2O + adenosylcobinamide ⇌ (2R)-2-hydroxypropylammonium + adenosylcobyrate | intracellular | 3.5.1.90 | VC0395_A1958 | -
ATP:cob(I)alamin Co-beta-adenosyltransferase | H(+) + ATP + cob(I)alamin ⇌ triphosphate(4-) + adenosylcobalamin | intracellular | 2.5.1.17 | MetaCyc_GI4W_652_MONOMER | -
Precorrin 8X 11,12-methylmutase | H(+) + precorrin-8X(7-) ⇌ hydrogenobyrinate | intracellular | 5.4.1.2 | - | -

Genes: VC0395_0328, VC0395_A0007, VC0395_A2402, VC0395_A2465, MetaCyc_GI4W_3193_MONOMER, MetaCyc_GI4W_125_MONOMER, MetaCyc_GI4W_2446_MONOMER, VC0395_A2704, MetaCyc_GI4W_2502_MONOMER, VC0395_A0508, MetaCyc_GI4W_603_MONOMER, VC0395_A2437, VC0395_A2734, MetaCyc_GI4W_2745_MONOMER, VC0395_A2399, VC0395_A2138, VC0395_A2400, VC0395_A2398, VC0395_A2413, MetaCyc_GI4W_2457_MONOMER, VC0395_A0154, MetaCyc_GI4W_263_MONOMER, VC0395_A1757, MetaCyc_GI4W_1840_MONOMER, VC0395_A1806, MetaCyc_GI4W_1875_MONOMER, VC0395_A0976, MetaCyc_GI4W_2198_MONOMER, VC0395_A0558, VC0395_0666, MetaCyc_GI4W_3529_MONOMER, MetaCyc_GI4W_652_MONOMER, VC0395_A0861, MetaCyc_GI4W_951_MONOMER, VC0395_A0860, MetaCyc_GI4W_950_MONOMER, VC0395_A0859, MetaCyc_GI4W_949_MONOMER, VC0395_A1958, MetaCyc_GI4W_2026_MONOMER, VC0395_A2537, MetaCyc_GI4W_2445_MONOMER, MetaCyc_GI4W_2574_MONOMER, MetaCyc_GI4W_952_MONOMER